# Base excision repair - Streptomyces sp. SirexAA-E
KEGG pathway ssx03410
Organism: Streptomyces sp. SirexAA-E (Prokaryotes > Bacteria > Actinomycetota > Streptomyces)
Projected from a reference pathway through KEGG orthologs, so not all of it need apply to this organism.
Only part of this genome's gene assignments is listed here.
Class: Genetic Information Processing > Replication and repair

Genes:
- SACTE_2635: exodeoxyribonuclease III Xth [K01142; EC 3.1.11.2]
- SACTE_5556: exodeoxyribonuclease III Xth [K01142; EC 3.1.11.2]
- SACTE_1543: apurinic endonuclease Apn1 [K01151; EC 3.1.21.2]
- SACTE_4374: DNA-3-methyladenine glycosylase I [K01246; EC 3.2.2.20]
- SACTE_4696: DNA ligase, NAD-dependent [K01972; EC 6.5.1.2]
- SACTE_5720: DNA ligase, NAD-dependent [K01972; EC 6.5.1.2]
- SACTE_1423: DNA polymerase I [K02335; EC 2.7.7.7]
- SACTE_2811: HhH-GPD family protein [K03575; EC 3.2.2.31]
- SACTE_0539: uracil-DNA glycosylase [K03648; EC 3.2.2.27]
- SACTE_0717: uracil-DNA glycosylase [K03648; EC 3.2.2.27]
- SACTE_0670: Uracil-DNA glycosylase superfamily [K03649; EC 3.2.2.28]
- SACTE_1219: DNA-3-methyladenine glycosylase [K03652; EC 3.2.2.21]
- SACTE_2048: DNA glycosylase/AP lyase, H2TH DNA-binding protein [K05522; EC 3.2.2.-, 4.2.99.18]
- SACTE_4929: DNA-(apurinic or apyrimidinic site) lyase [K05522; EC 3.2.2.-, 4.2.99.18]
- SACTE_4794: formamidopyrimidine-DNA glycosylase [K10563; EC 3.2.2.23, 4.2.99.18]
- SACTE_6193: DNA-(apurinic or apyrimidinic site) lyase [K10563; EC 3.2.2.23, 4.2.99.18]
- SACTE_3018: endonuclease III [K10773; EC 3.2.2.-, 4.2.99.18]
- SACTE_5389: transcriptional regulator, AraC family [K13529; EC 3.2.2.21]
- SACTE_5636: transcriptional regulator, AraC family [K13529; EC 3.2.2.21]
- SACTE_0428: Uracil-DNA glycosylase superfamily [K21929; EC 3.2.2.27]
- SACTE_3746: Uracil-DNA glycosylase superfamily [K21929; EC 3.2.2.27]
